Tyrosine metabolism in Helicobacter pylori (strain 908)
Subsystem of Path2Models BMID000000142640, a genome-scale metabolic model of Helicobacter pylori (strain 908). It holds 3 reactions and 1 gene.
The model assigns no subsystems; reactions are grouped by the KEGG pathway of their KEGG reaction, so a group may be only a fragment of its pathway. Arrows are two-way because the pipeline did not curate directions.

1. L-tyrosine:2-oxoglutarate aminotransferase (MNXR32524_i), EC 2.6.1.1, 2.6.1.5, 2.6.1.57, 2.6.1.9
   2-oxoglutarate + L-tyrosine zwitterion <-> 3-(4-hydroxyphenyl)pyruvate + L-glutamate  (intracellular)
   Genes: hp908_0683
   KEGG R00734

2. L-Tyrosine:oxygen oxidoreductase (deaminating) (MNXR14134_i), EC 1.4.3.2
   H(+) + H2O + dioxygen + L-tyrosine zwitterion <-> H(+) + NH4(+) + 3-(4-hydroxyphenyl)pyruvate + hydrogen peroxide  (intracellular)
   Genes: hp908_0683
   KEGG R00729

3. L-tyrosine:pyruvate aminotransferase (MNXR18726_i), EC 2.6.1.58
   pyruvate + L-tyrosine zwitterion <-> 3-(4-hydroxyphenyl)pyruvate + L-alanine zwitterion  (intracellular)
   Genes: hp908_0683
   KEGG R09254